One subsystem of LPlantarum (Anna-cell/mimeco), a genome-scale metabolic model of an organism or community that the file does not name: 34 reactions and 8 genes.

- D-fructose-1-phosphate <-> Glycerone-phosphate + D-Glyceraldehyde in the cytosol. D-Fructose 1-phosphate D-glyceraldehyde-3-phosphate-lyase (EC 4.1.2.13, 4.1.2.7), encoded by WP_003641904.1. KEGG R02568; MetaNetX MNXR99460.
- D-fructose-1,6-bisphosphate <-> Glycerone-phosphate + Glyceraldehyde3-phosphate in the cytosol. D-fructose-1,6-bisphosphate D-glyceraldehyde-3-phosphate-lyase (glycerone-phosphate-forming) (EC 4.1.2.13, 4.1.2.7), encoded by WP_003641904.1. KEGG R01068; MetaNetX MNXR99459.
- Sedoheptulose 1,7-bisphosphate <-> Glycerone-phosphate + D-Erythrose4-phosphate in the cytosol. Sedoheptulose 1,7-bisphosphate D-glyceraldehyde-3-phosphate-lyase (EC 4.1.2.13, 4.1.2.7), encoded by WP_003641904.1. KEGG R01829; MetaNetX MNXR99461.
- 1,6-di-O-phosphonato-beta-D-fructofuranose <-> Glycerone-phosphate + Glyceraldehyde3-phosphate in the cytosol. beta-D-fructose-1,6-bisphosphate D-glyceraldehyde-3-phosphate-lyase (glycerone-phosphate-forming) (EC 4.1.2.13, 4.1.2.7), encoded by WP_003641904.1.
- D-fructose-6-phosphate + Glyceraldehyde3-phosphate <-> D-Xylulose5-phosphate + D-Erythrose4-phosphate in the cytosol. D-Fructose 6-phosphate:D-glyceraldehyde-3-phosphate glycolaldehyde transferase (EC 2.2.1.1), encoded by WP_013356049.1 or WP_022638291.1. KEGG R01067; MetaNetX MNXR106812.
- D-Ribulose5-phosphate <-> D-Xylulose5-phosphate in the cytosol. D-Ribulose-5-phosphate 3-epimerase (EC 5.1.3.1), encoded by WP_003640370.1. KEGG R01529; MetaNetX MNXR104083.
- Glyceraldehyde3-phosphate + Sedoheptulose7-phosphate <-> ribose-5-phosphate + D-Xylulose5-phosphate in the cytosol. Sedoheptulose-7-phosphate:D-glyceraldehyde-3-phosphate glycolaldehyde transferase (EC 2.2.1.1), encoded by WP_013356049.1 or WP_022638291.1. MetaNetX MNXR107105.
- ribose-5-phosphate <-> D-Ribulose5-phosphate in the cytosol. D-ribose-5-phosphate aldose-ketose-isomerase (EC 5.3.1.6), encoded by WP_003640926.1. MetaNetX MNXR106809.
- alpha-D-Ribose 5-phosphate <-> D-Ribulose5-phosphate in the cytosol. D-ribose-5-phosphate aldose-ketose-isomerase (EC 5.3.1.6), encoded by WP_003640926.1.
- ribose-5-phosphate + Aminofructose 6-phosphate <-> Sedoheptulose7-phosphate + Iminoerythrose 4-phosphate in the cytosol. sedoheptulose-7-phosphate:D-glyceraldehyde-3-phosphate glycolaldehydetransferase (EC 2.2.1.1), encoded by WP_013356049.1 or WP_022638291.1. MetaNetX MNXR110376.
- Glyceraldehyde3-phosphate + Sedoheptulose7-phosphate <-> D-fructose-6-phosphate + D-Erythrose4-phosphate in the cytosol. sedoheptulose-7-phosphate:D-glyceraldehyde-3-phosphate glyceronetransferase (EC 2.2.1.2), encoded by WP_003642901.1. KEGG R08575; MetaNetX MNXR112107.
- ATP + D-fructose-6-phosphate -> H+ + ADP + D-fructose-1,6-bisphosphate in the cytosol. ATP:D-fructose-6-phosphate 1-phosphotransferase (EC 2.7.1.11), encoded by WP_003640604.1. KEGG R00756; MetaNetX MNXR106666.
- CTP + D-fructose-6-phosphate -> H+ + CDP + D-fructose-1,6-bisphosphate in the cytosol. CTP:D-fructose-6-phosphate 1-phosphotransferase (EC 2.7.1.11), encoded by WP_003640604.1. KEGG R00767; MetaNetX MNXR106674.
- UTP + D-fructose-6-phosphate -> H+ + UDP + D-fructose-1,6-bisphosphate in the cytosol. UTP:D-fructose-6-phosphate 1-phosphotransferase (EC 2.7.1.11), encoded by WP_003640604.1. KEGG R00769; MetaNetX MNXR106676.
- ITP + D-fructose-6-phosphate -> H+ + IDP + D-fructose-1,6-bisphosphate in the cytosol. ITP:D-fructose-6-phosphate 1-phosphotransferase (EC 2.7.1.11), encoded by WP_003640604.1. KEGG R00770; MetaNetX MNXR106677.
- Glyceraldehyde3-phosphate + 6-O-phosphonato-beta-D-fructofuranose <-> D-Xylulose5-phosphate + D-Erythrose4-phosphate in the cytosol. beta-D-Fructose 6-phosphate:D-glyceraldehyde-3-phosphate glycolaldehyde transferase (EC 2.2.1.1), encoded by WP_013356049.1 or WP_022638291.1.
- TPP + D-Xylulose5-phosphate <-> Glyceraldehyde3-phosphate + 2-(1,2-Dihydroxyethyl)-TPP in the cytosol. D-xylulose-5-phosphate:thiamin diphosphate glycolaldehydetransferase (EC 2.2.1.1), encoded by WP_013356049.1 or WP_022638291.1. KEGG R06861; MetaNetX MNXR110598.
- Glyceraldehyde3-phosphate + Sedoheptulose7-phosphate <-> D-Xylulose5-phosphate + alpha-D-Ribose 5-phosphate in the cytosol. Sedoheptulose-7-phosphate:D-glyceraldehyde-3-phosphate glycolaldehyde transferase (EC 2.2.1.1), encoded by WP_013356049.1 or WP_022638291.1.
- Aminofructose 6-phosphate + alpha-D-Ribose 5-phosphate <-> Sedoheptulose7-phosphate + Iminoerythrose 4-phosphate in the cytosol. sedoheptulose-7-phosphate:D-glyceraldehyde-3-phosphate glycolaldehydetransferase (EC 2.2.1.1), encoded by WP_013356049.1 or WP_022638291.1.
- ATP + Sedoheptulose7-phosphate -> H+ + ADP + Sedoheptulose 1,7-bisphosphate in the cytosol. ATP:Sedoheptulose 7-phosphate 1-phosphotransferase (EC 2.7.1.11), encoded by WP_003640604.1. KEGG R01843; MetaNetX MNXR102510.
- CTP + Sedoheptulose7-phosphate -> H+ + CDP + Sedoheptulose 1,7-bisphosphate in the cytosol. CTP:Sedoheptulose 7-phosphate 1-phosphotransferase (EC 2.7.1.11), encoded by WP_003640604.1.
- UTP + Sedoheptulose7-phosphate -> H+ + UDP + Sedoheptulose 1,7-bisphosphate in the cytosol. UTP:Sedoheptulose 7-phosphate 1-phosphotransferase (EC 2.7.1.11), encoded by WP_003640604.1.
- ITP + Sedoheptulose7-phosphate -> H+ + IDP + Sedoheptulose 1,7-bisphosphate in the cytosol. ITP:Sedoheptulose 7-phosphate 1-phosphotransferase (EC 2.7.1.11), encoded by WP_003640604.1.
- TPP + Sedoheptulose7-phosphate <-> ribose-5-phosphate + 2-(1,2-Dihydroxyethyl)-TPP in the cytosol. D-Sedoheptulose-7-phosphate:thiamin diphosphate glycolaldehydetransferase (EC 2.2.1.1), encoded by WP_013356049.1 or WP_022638291.1. MetaNetX MNXR110600.
- TPP + Sedoheptulose7-phosphate <-> 2-(1,2-Dihydroxyethyl)-TPP + alpha-D-Ribose 5-phosphate in the cytosol. D-Sedoheptulose-7-phosphate:thiamin diphosphate glycolaldehydetransferase (EC 2.2.1.1), encoded by WP_013356049.1 or WP_022638291.1.
- ATP + D-Tagatose 6-phosphate -> H+ + ADP + D-Tagatose 1,6-biphosphate in the cytosol. ATP:D-tagatose-6-phosphate 1-phosphotransferase (EC 2.7.1.11), encoded by WP_003640604.1 or WP_013355660.1. KEGG R03236; MetaNetX MNXR102509.
- CTP + D-Tagatose 6-phosphate -> H+ + CDP + D-Tagatose 1,6-biphosphate in the cytosol. CTP:D-Tagatose 6-phosphate 1-phosphotransferase (EC 2.7.1.11), encoded by WP_003640604.1. KEGG R03237; MetaNetX MNXR108039.
- UTP + D-Tagatose 6-phosphate -> H+ + UDP + D-Tagatose 1,6-biphosphate in the cytosol. UTP:D-Tagatose 6-phosphate 1-phosphotransferase (EC 2.7.1.11), encoded by WP_003640604.1. KEGG R03238; MetaNetX MNXR108040.
- ITP + D-Tagatose 6-phosphate -> H+ + IDP + D-Tagatose 1,6-biphosphate in the cytosol. ITP:D-Tagatose 6-phosphate 1-phosphotransferase (EC 2.7.1.11), encoded by WP_003640604.1. KEGG R03239; MetaNetX MNXR108041.
- CTP + 6-O-phosphonato-beta-D-fructofuranose -> H+ + CDP + 1,6-di-O-phosphonato-beta-D-fructofuranose in the cytosol. CTP:D-fructose-6-phosphate 1-phosphotransferase (EC 2.7.1.11), encoded by WP_003640604.1.
- UTP + 6-O-phosphonato-beta-D-fructofuranose -> H+ + UDP + 1,6-di-O-phosphonato-beta-D-fructofuranose in the cytosol. UTP:D-fructose-6-phosphate 1-phosphotransferase (EC 2.7.1.11), encoded by WP_003640604.1.
- ITP + 6-O-phosphonato-beta-D-fructofuranose -> H+ + IDP + 1,6-di-O-phosphonato-beta-D-fructofuranose in the cytosol. ITP:D-fructose-6-phosphate 1-phosphotransferase (EC 2.7.1.11), encoded by WP_003640604.1.
- ATP + 6-O-phosphonato-beta-D-fructofuranose -> H+ + ADP + 1,6-di-O-phosphonato-beta-D-fructofuranose in the cytosol. ATP:D-fructose-6-phosphate 1-phosphotransferase (EC 2.7.1.11), encoded by WP_003640604.1.
- L-ribulose-5-phosphate <-> L-Xylulose 5-phosphate in the cytosol. Ribulose Phosphate 3 Epimerase (EC 5.1.3.1), encoded by WP_003640370.1.

Genes: WP_003640604.1, WP_003640926.1, WP_013356049.1, WP_022638291.1, WP_003641904.1, WP_003640370.1, WP_003642901.1, WP_013355660.1

Subsystem: formaldehyde assimilation II (assimilatory RuMP Cycle)